One subsystem of allOutput (diCenzo-GC/Rhizobium_review_article), a genome-scale metabolic model of an organism or community that the file does not name: 24 reactions and 23 genes.
The model file names no subsystems; reactions are grouped by the subsystem or pathway that their identifiers have in BiGG, VMH, KEGG or MetaCyc, so a group may be only a fragment of its pathway.

1. Carbamoyl phosphate synthase, EC 6.3.5.5
   H2O + 2 ATP + L-Glutamine + H2CO3 → 2 ADP + Phosphate + L-Glutamate + H+ + Carbamoylphosphate  (cytosol)
   Genes: smc01569 and smc01215
   Note: PROTEIN_ASSOCIATION:(CarA and CarB);KEGG_RID:R00575;PROTEIN_CLASS:6.3.5.5;SUPPORT_LEVEL:Experimental;REFERENCES:Kerppola and Kahn 1988a; Vineetha et al 2001; This study

2. Aspartate carbamoyltransferase, EC 2.1.3.2
   L-Aspartate + Carbamoylphosphate → Phosphate + 2 H+ + N-Carbamoyl-L-aspartate  (cytosol)
   Genes: smc01360 and smc01361
   Note: PROTEIN_ASSOCIATION:(PyrB and PyrX);KEGG_RID:R01397;PROTEIN_CLASS:2.1.3.2;SUPPORT_LEVEL:Experimental but incomplete;REFERENCES:This study;In some organisms like Pseudomonas putida, the PyrB protein requires an inactive dihydroorotase protein to function.  The Smc01361 protein is encoded downstream of the PyrB protein, is annotated as a dihydroorotase, was essential in this Tn-seq study, and its mutation results in pyrimidine auxotrophy as determined in this study (Figure S14).  We therefore postulate that Smc01361 is an inactive dihydroorotase required for PyrB function.

3. Dihydroorotase, EC 3.5.2.3
   H2O + S-Dihydroorotate ⇌ H+ + N-Carbamoyl-L-aspartate  (cytosol)
   Genes: smc02166
   Note: PROTEIN_ASSOCIATION:PyrC;KEGG_RID:R01993;PROTEIN_CLASS:3.5.2.3;SUPPORT_LEVEL:Experimental;REFERENCES:Vineetha et al 2001; This study

4. Dihydroorotate dehydrogenase, EC 1.3.3.1, 1.3.98.1
   O2 + S-Dihydroorotate → H2O2 + Orotate  (cytosol)
   Genes: smc02245
   Note: PROTEIN_ASSOCIATION:PyrD;KEGG_RID:R01867;PROTEIN_CLASS:1.3.99.11;SUPPORT_LEVEL:Experimental;REFERENCES:This study

5. Orotate phosphoribosyltransferase, EC 2.4.2.10
   PRPP + Orotate → PPi + Orotidylic acid  (cytosol)
   Genes: smc02165
   Note: PROTEIN_ASSOCIATION:PyrE;KEGG_RID:R01870;PROTEIN_CLASS:2.4.2.10;SUPPORT_LEVEL:Experimental;REFERENCES:This study

6. Orotidine 51-phosphate decarboxylase, EC 4.1.1.23
   H+ + Orotidylic acid → CO2 + UMP  (cytosol)
   Genes: smc00412
   Note: PROTEIN_ASSOCIATION:PyrF;KEGG_RID:R00965;PROTEIN_CLASS:4.1.1.23;SUPPORT_LEVEL:Experimental;REFERENCES:This study

7. Uridylate kinase: UMP, EC 2.7.4.14, 2.7.4.22, 2.7.4.4
   ATP + UMP ⇌ ADP + UDP  (cytosol)
   Genes: smc02099
   Note: PROTEIN_ASSOCIATION:PyrH;KEGG_RID:R00158;PROTEIN_CLASS:2.7.4.14;SUPPORT_LEVEL:Experimental;REFERENCES:This study

8. UMP:pyrophosphate phosphoribosyltransferase, EC 2.4.2.9
   PPi + UMP ⇌ Uracil + PRPP  (cytosol)
   Genes: smc04121
   Note: PROTEIN_ASSOCIATION:Upp;KEGG_RID:R00966;PROTEIN_CLASS:2.4.2.9;SUPPORT_LEVEL:Predicted;REFERENCES:;The genes encoding the enzymes involved in the beta-alanine biosynthetic pathway represented by rxn07111, rxn0720, rxn01626, and rxn00654 appeared non-essential in this TnSeq data.  Therefore, it is likely that an alternative pathway for the synthesis of beta-alanine exists in S. meliloti; however, what this pathway is remains unclear.  However, as at least some rhizobial species can produce low amounts of beta-alanine through aspartate decarboxylation (Billen and Lichstein 1949), we have added su

9. 5 6-Dihydrouracil oxidoreductase, EC 1.3.1.2
   NADP + Hydrouracil ⇌ NADPH + H+ + Uracil  (cytosol)
   Genes: smc01814 and smc01815
   Note: PROTEIN_ASSOCIATION:(PreT and PreA);KEGG_RID:R00978;PROTEIN_CLASS:1.3.1.1;SUPPORT_LEVEL:Predicted;REFERENCES:;We named these enzymes as PreT and PreA based on homology to the E. coli PreT and PreA proteins.  The genes encoding the enzymes involved in the beta-alanine biosynthetic pathway represented by rxn07111, rxn0720, rxn01626, and rxn00654 appeared non-essential in this TnSeq data.  Therefore, it is likely that an alternative pathway for the synthesis of beta-alanine exists in S. meliloti; however, what this pathway is remains unclear.  However, as at least some rhizobial species can produ

10. Nucleoside diphosphate kinase: UDP, EC 2.7.4.6
   ATP + UDP ⇌ ADP + UTP  (cytosol)
   Genes: smc00595
   Note: PROTEIN_ASSOCIATION:Ndk;KEGG_RID:R00156;PROTEIN_CLASS:2.7.4.6;SUPPORT_LEVEL:Experimental;REFERENCES:This study

11. CTP synthetase, EC 6.3.4.2
   H2O + ATP + L-Glutamine + UTP → ADP + Phosphate + L-Glutamate + CTP + 2 H+  (cytosol)
   Genes: smc01025
   Note: PROTEIN_ASSOCIATION:PyrG;KEGG_RID:R00573;PROTEIN_CLASS:6.3.4.2;SUPPORT_LEVEL:Experimental;REFERENCES:Cowie et al 2006; This study

12. Nucleoside diphosphate kinase: CDP, EC 2.7.4.6
   ATP + CDP ⇌ ADP + CTP  (cytosol)
   Genes: smc00595
   Note: PROTEIN_ASSOCIATION:Ndk;KEGG_RID:R00570;PROTEIN_CLASS:2.7.4.6;SUPPORT_LEVEL:Experimental;REFERENCES:This study

13. Uridylate kinase: dUMP, EC 2.7.4.4, 2.7.4.9
   ATP + dUMP ⇌ ADP + dUDP  (cytosol)
   Genes: smc01189
   Note: PROTEIN_ASSOCIATION:Tmk;KEGG_RID:R02098;PROTEIN_CLASS:2.7.4.9;SUPPORT_LEVEL:Experimental;REFERENCES:This study

14. Nucleoside diphosphate kinase: dUDP, EC 2.7.4.6
   ATP + dUDP ⇌ ADP + dUTP  (cytosol)
   Genes: smc00595
   Note: PROTEIN_ASSOCIATION:Ndk;KEGG_RID:R02331;PROTEIN_CLASS:2.7.4.6;SUPPORT_LEVEL:Experimental;REFERENCES:This study

15. Thymidylate synthase, EC 2.1.1.45
   5-10-Methylenetetrahydrofolate + dUMP → dTMP + Dihydrofolate  (cytosol)
   Genes: smc01444
   Note: PROTEIN_ASSOCIATION:ThyA;KEGG_RID:R02101;PROTEIN_CLASS:2.1.1.45;SUPPORT_LEVEL:Experimental;REFERENCES:Ross et al 1990; O'Flaherty et al 1995; This study

16. Thymidylate kinase: dTMP, EC 2.7.4.12, 2.7.4.13, 2.7.4.9
   ATP + dTMP ⇌ ADP + dTDP  (cytosol)
   Genes: smc01189
   Note: PROTEIN_ASSOCIATION:Tmk;KEGG_RID:R02094;PROTEIN_CLASS:2.7.4.9;SUPPORT_LEVEL:Experimental;REFERENCES:This study

17. Nucleoside diphosphate kinase: dTDP, EC 2.7.4.6
   ATP + dTDP ⇌ ADP + TTP  (cytosol)
   Genes: smc00595
   Note: PROTEIN_ASSOCIATION:Ndk;KEGG_RID:R02093;PROTEIN_CLASS:2.7.4.6;SUPPORT_LEVEL:Experimental;REFERENCES:This study

18. Cytidylate kinase - CMP, EC 2.7.4.14, 2.7.4.25
   ATP + CMP ⇌ ADP + CDP  (cytosol)
   Genes: smc00334
   Note: PROTEIN_ASSOCIATION:Cmk;KEGG_RID:R00512;PROTEIN_CLASS:2.7.4.14;SUPPORT_LEVEL:Predicted;REFERENCES:;This gene did not appear essential in this TnSeq data, although less than expected number of insertions were found in this gene during growth in rich medium.  The inclusion of this reaction is not due to a requirement to produce CMP, but due to a requirement to metabolize CMP released during other reactions.  This reaction is presumably dispensible in true cells due to other fates of the CMP.

19. Ribonucleotide reductase: CDP, EC 1.17.4.1
   CDP + trdrd → H2O + dCDP + trdox  (cytosol)
   Genes: smc01237
   Note: PROTEIN_ASSOCIATION:NrdJ;KEGG_RID:R02024;PROTEIN_CLASS:1.17.4.1;SUPPORT_LEVEL:Experimental;REFERENCES:Taga and Walker 2010; Cowie et al 2006; This study

20. Nucleoside diphosphate kinase: dCDP, EC 2.7.4.6
   ATP + dCDP ⇌ ADP + dCTP  (cytosol)
   Genes: smc00595
   Note: PROTEIN_ASSOCIATION:Ndk;KEGG_RID:R02326;PROTEIN_CLASS:2.7.4.6;SUPPORT_LEVEL:Experimental;REFERENCES:This study

21. dCTP aminohydrolase, EC 3.5.4.13
   H2O + H+ + dCTP → NH3 + dUTP  (cytosol)
   Genes: smc02218
   Note: PROTEIN_ASSOCIATION:Smc02218;KEGG_RID:R02325;PROTEIN_CLASS:3.5.4.13;SUPPORT_LEVEL:Experimental;REFERENCES:This study

22. Thioredoxin reductase, EC 1.6.4.5, 1.8.1.9
   NADPH + H+ + trdox → NADP + trdrd  (cytosol)
   Genes: smc01224 and smc02761
   Note: PROTEIN_ASSOCIATION:(TrxB and TrxA);KEGG_RID:R02016;PROTEIN_CLASS:1.8.1.9;SUPPORT_LEVEL:Experimental;REFERENCES:This study

23. 5,6-Dihydrouracil amidohydrolase, EC 3.5.2.2
   H2O + Hydrouracil → H+ + 3-Ureidopropanoate  (cytosol)
   Genes: smc01821
   Note: PROTEIN_ASSOCIATION:Dht;KEGG_RID:R02269;PROTEIN_CLASS:3.5.2.2;SUPPORT_LEVEL:Predicted;REFERENCES:;The genes encoding the enzymes involved in the beta-alanine biosynthetic pathway represented by rxn07111, rxn0720, rxn01626, and rxn00654 appeared non-essential in this TnSeq data.  Therefore, it is likely that an alternative pathway for the synthesis of beta-alanine exists in S. meliloti; however, what this pathway is remains unclear.  However, as at least some rhizobial species can produce low amounts of beta-alanine through aspartate decarboxylation (Billen and Lichstein 1949), we have added su

24. 3-ureidopropanoate amidohydrolase, EC 3.5.1.6
   H2O + 2 H+ + 3-Ureidopropanoate → CO2 + NH3 + beta-Alanine  (cytosol)
   Genes: smc01820
   Note: PROTEIN_ASSOCIATION:Smc01820;KEGG_RID:R00905;PROTEIN_CLASS:3.5.1.6;SUPPORT_LEVEL:Predicted;REFERENCES:;The genes encoding the enzymes involved in the beta-alanine biosynthetic pathway represented by rxn07111, rxn0720, rxn01626, and rxn00654 appeared non-essential in this TnSeq data.  Therefore, it is likely that an alternative pathway for the synthesis of beta-alanine exists in S. meliloti; however, what this pathway is remains unclear.  However, as at least some rhizobial species can produce low amounts of beta-alanine through aspartate decarboxylation (Billen and Lichstein 1949), we have add

Genes: smc01569, smc01215, smc01360, smc01361, smc02166, smc02245, smc02165, smc00412, smc02099, smc00595, smc01025, smc01237, smc02218, smc01189, smc01444, smc00334, smc04121, smc01814, smc01815, smc01821, smc01820, smc01224, smc02761

Subsystem: Pyrimidine metabolism